One subsystem of 2775506928_genes (wtscott31/megasphaera-mjr8396c-gem), a genome-scale metabolic model of Megasphaera sp. MJR8396C: 8 reactions and 3 genes.

1. pyruvate:thiamin diphosphate acetaldehydetransferase (decarboxylating), EC 2.2.1.6
   H+ + Pyruvate + TPP → CO2 + 2-Hydroxyethyl-ThPP  (cytosol)
   Genes: 2776381226 or 2776383252
   KEGG R00014; MetaNetX MNXR102428

2. pyruvate:NAD+ 2-oxidoreductase (CoA-acetylating), EC 1.8.1.4
   Pyruvate + NAD + CoA → CO2 + NADH + Acetyl-CoA  (cytosol)
   KEGG R00209; MetaNetX MNXR102425

3. glycine synthase, EC 1.8.1.4
   NAD + Glycine + Tetrahydrofolate → CO2 + NH3 + NADH + 5-10-Methylenetetrahydrofolate  (cytosol)
   KEGG R01221; MetaNetX MNXR100330

4. Dihydrolipoamide:NAD+ oxidoreductase, EC 1.8.1.4
   NAD + Dihydrolipoamide ⇌ H+ + NADH + Lipoamide  (cytosol)
   Genes: 2776381850
   KEGG R01698; MetaNetX MNXR100066

5. 2-oxoadipate dehydrogenase complex, EC 1.8.1.4
   H+ + NAD + CoA + 2-Oxoadipate → CO2 + NADH + Glutaryl-CoA  (cytosol)
   Genes: 2776381850
   KEGG R01933; MetaNetX MNXR94818

6. dihydrolipoylprotein:NAD+ oxidoreductase, EC 1.8.1.4
   NAD + Dihydrolipolprotein ⇌ H+ + NADH + Lipoylprotein  (cytosol)
   Genes: 2776381850
   KEGG R03815; MetaNetX MNXR100069

7. 2-Oxoglutarate dehydrogenase complex, EC 1.8.1.4
   NAD + 2-Oxoglutarate + CoA → CO2 + NADH + Succinyl-CoA  (cytosol)
   Genes: 2776381850
   KEGG R08549; MetaNetX MNXR95655

8. enzyme N6-(dihydrolipoyl)lysine:NAD+ oxidoreductase, EC 1.8.1.4
   NAD + Dihydrolipoamide-E ⇌ H+ + NADH + Enzyme N6-(lipoyl)lysine  (cytosol)
   Genes: 2776381850

Subsystem: pyruvate decarboxylation to acetyl CoA